Cell wall biosynthesis in Burkholderiales bacterium 1_1_47
Subsystem of AGORA 1.03 Burkholderiales bacterium 1_1_47, a genome-scale metabolic model of Burkholderiales bacterium 1_1_47. It holds 19 reactions and 16 genes.

1. glucosamine-1-phosphate N-acetyltransferase (G1PACT), EC 2.3.1.157, 2.3.1.4
   Acetyl-CoA + D-Glucosamine 1-phosphate => N-Acetyl-D-glucosamine 1-phosphate + CoA + H+  (cytosol)
   Genes: 469610.4.peg.294

2. glutamine synthetase (uaaAgld) (GLNSP1), EC 6.3.1.2
   ATP + Ammonium + Undecaprenyl-diphospho-N-acetylmuramoyl-(N-acetylglucosamine)-L-alanyl-D-glutamyl-L-lysyl-D-alanyl-D-alanine => ADP + H+ + phosphate + Undecaprenyl-diphospho-N-acetylmuramoyl-(N-acetylglucosamine)-L-alanyl-D-glutaminyl-L-lysyl-D-alanyl-D-alanine  (cytosol)
   Genes: 469610.4.peg.2019

3. phosphoglucosamine mutase (PGAMT), EC 5.4.2.10
   D-Glucosamine 1-phosphate <=> D-Glucosamine 6-phosphate  (cytosol)
   Genes: 469610.4.peg.103 or 469610.4.peg.999

4. DTDP-4-Dehydrorhamnose 3, 5-Epimerase (TDPDRE), EC 5.1.3.13
   dTDP-4-dehydro-6-deoxy-alpha-D-glucose(2-) => dTDP-4-dehydro-6-deoxy-L-mannose(2-)  (cytosol)
   Genes: 469610.4.peg.696

5. UDP-N-acetylenolpyruvoylglucosamine reductase (UAPGR), EC 1.3.1.98
   H+ + NADPH + UDP-N-acetyl-3-O-(1-carboxyvinyl)-D-glucosamine => NADP+ + UDP-N-acetylmuramate  (cytosol)
   Genes: 469610.4.peg.609

6. UDP-N-acetylmuramoyl-L-alanine synthetase (UAMAS), EC 6.3.2.8
   L-alanine + ATP + UDP-N-acetylmuramate => ADP + H+ + phosphate + UDP-N-acetylmuramoyl-L-alanine  (cytosol)
   Genes: 469610.4.peg.2165

7. UDP-N-acetylmuramoyl-L-alanyl-D-glutamate synthetase (UAMAGS), EC 6.3.2.9
   ATP + D-Glutamate + UDP-N-acetylmuramoyl-L-alanine => ADP + H+ + phosphate + UDP-N-acetylmuramoyl-L-alanyl-D-glutamate  (cytosol)
   Genes: 469610.4.peg.2168

8. UDP-N-acetylmuramoyl-L-alanyl-D-glutamyl-meso-2,6-diaminopimelate synthetase (UAAGDS), EC 6.3.2.13
   meso-2,6-Diaminoheptanedioate + ATP + UDP-N-acetylmuramoyl-L-alanyl-D-glutamate => ADP + H+ + phosphate + UDP-N-acetylmuramoyl-L-alanyl-D-gamma-glutamyl-meso-2,6-diaminopimelate  (cytosol)
   Genes: 469610.4.peg.2171

9. UDP-N-acetylmuramoyl-L-alanyl-D-glutamyl-meso-2,6-diaminopimeloyl-D-alanyl-D-alanine synthetase (UGMDDS), EC 6.3.2.10
   D-Alanyl-D-alanine + ATP + UDP-N-acetylmuramoyl-L-alanyl-D-gamma-glutamyl-meso-2,6-diaminopimelate => ADP + H+ + phosphate + UDP-N-acetylmuramoyl-L-alanyl-D-glutamyl-meso-2,6-diaminopimeloyl-D-alanyl-D-alanine  (cytosol)
   Genes: 469610.4.peg.2170

10. phospho-N-acetylmuramoyl-pentapeptide-transferase (meso-2,6-diaminopimelate) (PAPPT3), EC 2.7.8.13
   Undecaprenyl phosphate + UDP-N-acetylmuramoyl-L-alanyl-D-glutamyl-meso-2,6-diaminopimeloyl-D-alanyl-D-alanine => Undecaprenyl-diphospho-N-acetylmuramoyl-L-alanyl-D-glutamyl-meso-2,6-diaminopimeloyl-D-alanyl-D-alanine + UMP  (cytosol)
   Genes: 469610.4.peg.2169

11. UDP-N-acetylglucosamine-N-acetylmuramyl-(pentapeptide)pyrophosphoryl-undecaprenol N-acetylglucosamine transferase (UAGPT3), EC 2.4.1.227
   UDP-N-acetyl-alpha-D-glucosamine(2-) + Undecaprenyl-diphospho-N-acetylmuramoyl-L-alanyl-D-glutamyl-meso-2,6-diaminopimeloyl-D-alanyl-D-alanine => H+ + Undecaprenyl-diphospho-N-acetylmuramoyl-(N-acetylglucosamine)-L-ala-D-glu-meso-2,6-diaminopimeloyl-D-ala-D-ala + UDP  (cytosol)
   Genes: 469610.4.peg.2166

12. glutamine synthetase (uaagmda) (GLNSP3), EC 6.3.1.2
   ATP + Ammonium + Undecaprenyl-diphospho-N-acetylmuramoyl-(N-acetylglucosamine)-L-ala-D-glu-meso-2,6-diaminopimeloyl-D-ala-D-ala => ADP + H+ + phosphate + Undecaprenyl-diphospho-N-acetylmuramoyl-(N-acetylglucosamine)-L-alanyl-D-glutaminyl-meso-2,6-diaminopimeloyl-D-alanyl-D-alanine  (cytosol)
   Genes: 469610.4.peg.2019

13. Peptidoglycan subunit synthesis (PEPGLY)
   Peptidoglycan polymer (n-1 subunits) + H+ + Undecaprenyl-diphospho-N-acetylmuramoyl-(N-acetylglucosamine)-L-ala-D-glu-meso-2,6-diaminopimeloyl-D-ala-D-ala => Peptidoglycan polymer (n subunits) + CO2 + Undecaprenyl diphosphate  (cytosol)
   Genes: 469610.4.peg.1016

14. undecaprenyl-diphosphatase (UDCPDP)
   H2O + Undecaprenyl diphosphate => H+ + phosphate + Undecaprenyl phosphate  (cytosol)
   Genes: 469610.4.peg.1068

15. phospho-N-acetylmuramoyl-pentapeptide-transferase (gamma-glutamate) (PAPPT2), EC 2.7.8.13
   UDP-N-acetylmuramoyl-L-alanyl-gamma-D-glutamyl-L-lysyl-D-alanyl-D-alanine + Undecaprenyl phosphate => Undecaprenyl-diphospho-N-acetylmuramoyl-L-alanyl-gamma-D-glutamyl-L-lysyl-D-alanyl-D-alanine + UMP  (cytosol)
   Genes: 469610.4.peg.2169

16. UDP-N-acetylglucosamine-N-acetylmuramyl-(pentapeptide)pyrophosphoryl-undecaprenol N-acetylglucosamine transferase (UAGPT2), EC 2.4.1.227
   Undecaprenyl-diphospho-N-acetylmuramoyl-L-alanyl-gamma-D-glutamyl-L-lysyl-D-alanyl-D-alanine + UDP-N-acetyl-alpha-D-glucosamine(2-) => H+ + Undecaprenyl-diphospho-N-acetylmuramoyl-(N-acetylglucosamine)-L-alanyl-gamma-D-glutamyl-L-lysyl-D-alanyl-D-alanine + UDP  (cytosol)
   Genes: 469610.4.peg.2166

17. glutamine synthetase (uaaGgla) (GLNSP2), EC 6.3.1.2, 6.3.5.-
   ATP + Ammonium + Undecaprenyl-diphospho-N-acetylmuramoyl-(N-acetylglucosamine)-L-alanyl-gamma-D-glutamyl-L-lysyl-D-alanyl-D-alanine => ADP + H+ + phosphate + Undecaprenyl-diphospho-N-acetylmuramoyl-(N-acetylglucosamine)-L-alanyl-D-isoglutaminyl-L-lysyl-D-alanyl-D-alanine  (cytosol)
   Genes: 469610.4.peg.2019

18. Undecaprenyl diphosphate synthase (UDCPDPS), EC 2.5.1, 2.5.1.31, 2.5.1.
   Farnesyl diphosphate + 8 Isopentenyl diphosphate => 8 Diphosphate + Undecaprenyl diphosphate  (cytosol)

19. URFGTT, EC 2.1.1.163, 2.1.1.201
   2-Octaprenyl-6-methoxy-1,4-benzoquinone + S-Adenosyl-L-methionine => 2-Octaprenyl-3-methyl-6-methoxy-1,4-benzoquinone + S-Adenosyl-L-homocysteine + H+  (cytosol)
   Genes: 469610.4.peg.291 or 469610.4.peg.311